One subsystem of AGORA2 Escherichia coli FRIK1985, a genome-scale metabolic model of Escherichia coli FRIK1985, version 2.01: 33 reactions and 58 genes.

- Glycitol + NADP+ <=> Aldose + H+ + NADPH in the cytosol. Alditol:NADP+ 1-oxidoreductase, encoded by WP_001186359.1.
- Glycitol + NAD+ <=> Aldose + H+ + NADH in the cytosol. Alditol:NAD+ 1-oxidoreductase, encoded by WP_001186359.1.
- NADP+ + D-glucitol <=> D-glucose + H+ + NADPH in the cytosol. alpha-D-Glucose:NADP+ 1-oxidoreductase, encoded by WP_001186359.1.
- D-glucose <=> D-Fructose in the cytosol. xylose isomerase (EC 5.3.1.5), encoded by (ECFRIK1985_RS25200 or WP_001149589.1) or (ECFRIK1985_RS27935 or WP_000789986.1).
- beta-D-Fructose 2-phosphate + H2O <=> D-Fructose + H+ + phosphate in the cytosol. D-Fructose 2-phosphate phosphatase, encoded by WP_001302045.1.
- ATP + D-Fructose => ADP + D-Fructose 6-phosphate + H+ in the cytosol. Hexokinase (D-Fructose:ATP) (EC 2.7.1.1, 2.7.1.4), no gene assigned.
- ADP + D-Fructose 6-phosphate <=> AMP + D-Fructose 1,6-bisphosphate + H+ in the cytosol. ADP:D-fructose-6-phosphate 1-phosphotransferase, encoded by WP_001300603.1 or ECFRIK1985_RS26480 or WP_000621641.1.
- D-Mannitol 1-phosphate + NAD+ <=> D-Fructose 6-phosphate + H+ + NADH in the cytosol. mannitol-1-phosphate 5-dehydrogenase (EC 1.1.1.17), encoded by (ECFRIK1985_RS25350 or WP_071525045.1 or WP_000645404.1) or (ECFRIK1985_RS25350 or WP_000645404.1 or WP_071525045.1).
- D-Mannose 6-phosphate <=> D-Fructose 6-phosphate in the cytosol. Mannose-6-Phosphate Isomerase (EC 5.3.1.8), encoded by ECFRIK1985_RS13285 or ECFRIK1985_RS16430 or WP_001170658.1 or ECFRIK1985_RS16520.
- NAD+ + D-Sorbitol 6-phosphate <=> D-Fructose 6-phosphate + H+ + NADH in the cytosol. sorbitol-6-phosphate dehydrogenase (EC 1.1.1.140), encoded by (WP_001195421.1 or ECFRIK1985_RS20460 or ECFRIK1985_RS27910) or (ECFRIK1985_RS20460 or WP_001195421.1 or ECFRIK1985_RS27910).
- ATP + D-Fructose => ADP + D-Fructose 1-phosphate + H+ in the cytosol. Ketohexokinase (EC 2.7.1.3), encoded by ECFRIK1985_RS27660.
- D-Fructose 1-phosphate <=> Dihydroxyacetone phosphate + D-Glyceraldehyde in the cytosol. D-Fructose 1-Phosphate D-Glyceraldehyde-3-Phosphate-Lyase (EC 4.1.2.13), encoded by (ECFRIK1985_RS21720 or ECFRIK1985_RS32845) or WP_000440775.1.
- L-Fuculose 1-phosphate <=> Dihydroxyacetone phosphate + (S)-lactaldehyde in the cytosol. L-fuculose 1-phosphate aldolase (EC 4.1.2.17), encoded by ECFRIK1985_RS20965 or ECFRIK1985_RS22815.
- L-Rhamnulose 1-phosphate <=> Dihydroxyacetone phosphate + (S)-lactaldehyde in the cytosol. Rhamnulose-1-phosphate aldolase (EC 4.1.2.19), encoded by WP_001179721.1 or ECFRIK1985_RS27255.
- ATP + D-Glyceraldehyde => ADP + Glyceraldehyde 3-phosphate + H+ in the cytosol. Triokinase (EC 2.7.1.28), encoded by WP_000706350.1 or WP_001301934.1 or ECFRIK1985_RS04240.
- 2-(alpha-D-Mannosyl)-3-phosphoglycerate + H2O <=> H+ + 2(alpha-D-Mannosyl)-D-glycerate + phosphate in the cytosol. alpha-D-mannosyl-3-phosphoglycerate phosphohydrolase, encoded by WP_001303848.1.
- ATP + Erythritol <=> ADP + D-Erythritol 4-phosphate in the cytosol. ATP:erythritol 4-phosphotransferase, encoded by WP_000136788.1 or ECFRIK1985_RS27385.
- beta-D-fructofuranose 2,6-bisphosphate(4-) + H2O => D-Fructose 6-phosphate + phosphate in the cytosol. Fructose-2, 6-Bisphosphate 2-Phosphatase (EC 3.1.3.46), encoded by ECFRIK1985_RS04035.
- L-fucose <=> L-fuculose in the cytosol. L-fucose isomerase (EC 5.3.1.25), encoded by WP_001033899.1 or ECFRIK1985_RS20975.
- ATP + L-fuculose => ADP + L-Fuculose 1-phosphate + H+ in the cytosol. L-fuculokinase (EC 2.7.1.51), encoded by WP_000808389.1 or ECFRIK1985_RS20980.
- ATP + L-fucose => ADP + L-Fucose 1-phosphate + H+ in the cytosol. Fucokinase (EC 2.7.1.52), encoded by WP_000091263.1 or ECFRIK1985_RS17715.
- ATP + D-Mannose => ADP + H+ + D-Mannose 6-phosphate in the cytosol. Hexokinase (D-Mannose:ATP) (EC 2.7.1.1, 2.7.1.7), no gene assigned.
- D-Mannose 1-phosphate <=> D-Mannose 6-phosphate in the cytosol. Phosphomannomutase (EC 5.4.2.8), encoded by ECFRIK1985_RS16515 or ECFRIK1985_RS16425.
- GDP + H+ + D-Mannose 1-phosphate => GDP-alpha-D-mannose(2-) + phosphate in the cytosol. Mannose-1-Phosphate Guanylyltransferase (GDP) (EC 2.7.7.22), encoded by (ECFRIK1985_RS16520 or ECFRIK1985_RS16430) or (ECFRIK1985_RS16520 or ECFRIK1985_RS16430).
- GDP-alpha-D-mannose(2-) => GDP-4-dehydro-6-deoxy-alpha-D-mannose(2-) + H2O in the cytosol. GDP-D-Mannose Dehydratase (EC 4.2.1.47), encoded by ECFRIK1985_RS16540 or WP_000048190.1 or ECFRIK1985_RS16445 or WP_000169624.1.
- GDP-4-dehydro-6-deoxy-alpha-D-mannose(2-) + H+ + NADPH => GDP-L-fucose(2-) + NADP+ in the cytosol. GDP-L-Fucose Synthase (EC 1.1.1.271), encoded by ECFRIK1985_RS16440 or ECFRIK1985_RS16535.
- H2O + mannotriose (beta-1,4) <=> D-Galactose + Melibiose in the cytosol. Alpha-galactosidase (EC 3.2.1.22), encoded by ECFRIK1985_RS28520.
- H2O + D-Mannitol 1-phosphate => D-Mannitol + phosphate in the cytosol. mannitol 1 phosphatase, encoded by ECFRIK1985_RS07630.
- L-Rhamnose <=> L-Rhamnulose in the cytosol. L-rhamnose isomerase (EC 5.3.1.14), encoded by (ECFRIK1985_RS27260 or WP_001301857.1) or (ECFRIK1985_RS27260 or WP_001301857.1).
- ATP + L-Rhamnulose => ADP + H+ + L-Rhamnulose 1-phosphate in the cytosol. rhamnulokinase (EC 2.7.1.5), encoded by ECFRIK1985_RS27265 or WP_000144081.1.
- H2O + NAD+ + Salicylaldehyde <=> 2 H+ + NADH + Salicylic acid, o-Hydroxybenzoic acid in the cytosol. salicylaldehyde:NAD+ oxidoreductase, encoded by ECFRIK1985_RS24275 or WP_000799956.1.
- NADPH + L-Sorbose 1-phosphate <=> NADP+ + D-Sorbitol 6-phosphate in the cytosol. L-sorbose 1-phosphate reductase (EC 1.1.1.-), encoded by ECFRIK1985_RS27885 or WP_000858545.1.
- NADP+ + xylitol <=> H+ + NADPH + aldehydo-D-xylose in the cytosol. Xylitol:NADP+ oxidoreductase (EC 1.1.1.179), encoded by WP_001186359.1.

Genes: WP_001300603.1, ECFRIK1985_RS26480, WP_000621641.1, WP_001186359.1, WP_001303848.1, WP_001302045.1, WP_000136788.1, ECFRIK1985_RS27385, ECFRIK1985_RS21720, ECFRIK1985_RS32845, WP_000440775.1, ECFRIK1985_RS04035, WP_001033899.1, ECFRIK1985_RS20975, WP_000808389.1, ECFRIK1985_RS20980, ECFRIK1985_RS20965, ECFRIK1985_RS22815, WP_000091263.1, ECFRIK1985_RS17715, ECFRIK1985_RS16440, ECFRIK1985_RS16535, ECFRIK1985_RS16540, WP_000048190.1, ECFRIK1985_RS16445, WP_000169624.1, ECFRIK1985_RS27660, ECFRIK1985_RS25350, WP_071525045.1, WP_000645404.1, ECFRIK1985_RS16520, ECFRIK1985_RS16430, ECFRIK1985_RS13285, WP_001170658.1, ECFRIK1985_RS28520, ECFRIK1985_RS07630, ECFRIK1985_RS16515, ECFRIK1985_RS16425, ECFRIK1985_RS27260, WP_001301857.1, ECFRIK1985_RS27265, WP_000144081.1, WP_001179721.1, ECFRIK1985_RS27255, WP_001195421.1, ECFRIK1985_RS20460, ECFRIK1985_RS27910, ECFRIK1985_RS24275, WP_000799956.1, ECFRIK1985_RS27885, WP_000858545.1, WP_000706350.1, WP_001301934.1, ECFRIK1985_RS04240, ECFRIK1985_RS25200, WP_001149589.1, ECFRIK1985_RS27935, WP_000789986.1

Subsystem: Fructose and mannose metabolism